Organism: Mus musculus
Category: Metabolic
Propagated by homology from PW043893

## Reactions among these elements
1. Dihydroxyacetone phosphate + NADH => Glycerol 3-phosphate + NAD; catalyst: Glycerol-3-phosphate dehydrogenase [NAD(+)], cytoplasmic (Gpd1)
2. Isotetracosanoyl-CoA + Glycerol 3-phosphate => Coenzyme A + LysoPA(i-24:0/0:0); catalyst: Glycerol-3-phosphate acyltransferase (Gpam)
3. LysoPA(i-24:0/0:0) + Isododecanoyl-CoA => Coenzyme A + PA(i-24:0/i-12:0); catalyst: 1-Acyl-sn-glycerol-3-phosphate acyltransferase (Agpat2)
4. PA(i-24:0/i-12:0) + Water => DG(i-24:0/i-12:0/0:0) + Phosphate; catalyst: Phosphatidate phosphatase (Lpin1)
5. DG(i-24:0/i-12:0/0:0) + Anteisopentacosanoyl-CoA => TG(i-24:0/i-12:0/a-25:0) + Coenzyme A; catalyst: Diacylglycerol O-acyltransferase

## Proteins
Glycerol-3-phosphate dehydrogenase [NAD(+)], cytoplasmic (Gpd1, P13707)

## Metabolites
Anteisopentacosanoyl-CoA; Coenzyme A; DG(i-24:0/i-12:0/0:0); Dihydroxyacetone phosphate; Glycerol 3-phosphate; Hydrogen Ion; Isododecanoyl-CoA; Isotetracosanoyl-CoA; LysoPA(i-24:0/0:0); NAD; NADH; PA(i-24:0/i-12:0); Phosphate; TG(i-24:0/i-12:0/a-25:0); Water

## Summary
A triglyceride (TG, triacylglycerol, TAG, or triacylglyceride) is an ester derived from glycerol and three fatty acids. Triglycerides are the main constituents of body fat in humans and other animals, as well as vegetable fat. They are also present in the blood to enable the bidirectional transference of adipose fat and blood glucose from the liver, and are a major component of human skin oils. (Wikipedia) De novo biosynthesis of triglycerides is also known as the phosphatidic acid pathway, and it is mainly associated with the liver and adipose tissue. All membrane-localized enzymes are coloured dark green in the image. First, dihydroxyacetone phosphate (or glycerone phosphate) from glycolysis is used by the cytosolic enzyme glycerol-3-phosphate dehydrogenase [NAD(+)] to synthesize sn-glycerol 3-phosphate. Second, the mitochondrial outer membrane enzyme glycerol-3-phosphate acyltransferase esterifies an acyl-group to the sn-1 position of sn-glycerol 3-phosphate to form 1-acyl-sn-glycerol 3-phosphate (lysophosphatidic acid or LPA). The next three steps are localized to the endoplasmic reticulum membrane. The enzyme 1-acyl-sn-glycerol-3-phosphate acyltransferase converts LPA into phosphatidic acid (1,2-diacyl-sn-glycerol 3-phosphate) by esterifying an acyl-group to the sn-2 position of the glycerol backbone. Next, magnesium-dependent phosphatidate phosphatase catalyzes the conversion of phosphatidic acid into diacylglycerol. Last, the enzyme diacylglycerol O-acyltransferase synthesizes triacylglycerol from diacylglycerol and a fatty acyl-CoA.

Pathway: De Novo Triacylglycerol Biosynthesis TG(i-24:0/i-12:0/a-25:0) (PW151511)